490.6 (emmamglass/PATHGENN): Monoterpenoid biosynthesis
Organism: Neisseria sicca
3 reactions and 1 gene.
The model file names no subsystems; reactions are grouped by the subsystem or pathway that their identifiers have in BiGG, VMH, KEGG or MetaCyc, so a group may be only a fragment of its pathway.

1. (-)-Limonene,NADPH:oxygen oxidoreductase (6-hydroxylating) (rxn01786_c), EC 1.14.13.48
   Limonene + NADPH + O2 + H+ => (-)-trans-Carveol + H2O + NADP  (cytosol)
   Genes: ag:AAC25032

2. Carveol Dehydrogenase (rxn19263_c), EC 1.1.1.243
   NADP + (-)-trans-Carveol <=> Carvol + NADPH + H+  (cytosol)
   Genes: ag:AAC25032

3. (-)-Limonene,NADPH:oxygen oxidoreductase (7-hydroxylating) (rxn01788_c), EC 1.14.13.49
   NADPH + O2 + H+ + Limonene => Perillyl alcohol + H2O + NADP  (cytosol)
   Genes: ag:AAC25032